Biosynthesis of vancomycin group antibiotics in Brachyspira pilosicoli P43/6/78
Subsystem of Path2Models BMID000000142618, a genome-scale metabolic model of Brachyspira pilosicoli P43/6/78. It holds 1 reaction and 2 genes.
The model assigns no subsystems; reactions are grouped by the KEGG pathway of their KEGG reaction, so a group may be only a fragment of its pathway. Arrows are two-way because the pipeline did not curate directions.

- H2O + dTDP-4-dehydro-6-deoxy-alpha-D-glucose <=> dTDP-alpha-D-glucose in the intracellular. dTDPglucose 4,6-hydro-lyase (EC 4.2.1.46), encoded by BPP43_08435 or BPP43_09370. KEGG R06513.

Genes: BPP43_08435, BPP43_09370